Phosphotransferase system (PTS) - Nitratidesulfovibrio vulgaris Hildenborough
KEGG pathway dvu02060
Organism: Nitratidesulfovibrio vulgaris Hildenborough (Prokaryotes > Bacteria > Thermodesulfobacteriota > Nitratidesulfovibrio)
Genes are placed on KEGG's reference pathway by orthology. The organism may not use every step.
Class: Environmental Information Processing > Membrane transport

Interactions and regulation (reference wiring, genes placed by orthology)
* ptsI activates ptsH by phosphorylation.
* ptsH activates the complex of DVU_0831 [manZ] + DVU_1634 [manY] + DVU_1632 [manXa] by phosphorylation.
* The complex of DVU_0831 [manZ] + DVU_1634 [manY] + DVU_1632 [manXa] is linked to D-Mannose 6-phosphate (relation type not given).
* ptsI activates ptsH/DVU_0981 [fruB] by phosphorylation.
* D-Mannose is linked to the complex of DVU_0831 [manZ] + DVU_1634 [manY] + DVU_1632 [manXa] (relation type not given).
* Nitrogen is linked to DVU_1630 [ptsN] (relation type not given).

Genes
* ptsI (DVU_0829): phosphoenolpyruvate-protein phosphotransferase [K08483; EC 2.7.3.9]
* ptsH (DVU_0830): phosphocarrier protein HPr [K02784]
* DVU_1632: PTS system, IIA component [K02793; EC 2.7.1.191]
* DVU_1634: membrane protein, putative [K02795]
* DVU_0831: PTS system, IID component, putative [K02796]
* DVU_0981: multiphosphoryl transfer protein, putative [K23993; EC 2.7.3.9, 2.7.1.202]
* DVU_1630: PTS system, IIA component [K02806; EC 2.7.1.-]
